One subsystem of Rhodosporidium toruloides-GEM_v1.3.0 (ranaabarghout/kinGEMs), a genome-scale metabolic model of Rhodotorula toruloides NP11: 35 reactions and 20 genes.
The model file names no subsystems; reactions are grouped by the subsystem or pathway that their identifiers have in BiGG, VMH, KEGG or MetaCyc, so a group may be only a fragment of its pathway.

reaction | equation | compartment | EC | gene rule | PMID
1-pyrroline-5-carboxylate dehydrogenase | 1-pyrroline-5-carboxylate + 2 H2O + NAD → H+ + L-glutamate + NADH | mitochondrion | 1.2.1.88 | RHTO_07378 | -
aspartate transaminase | L-glutamate + oxaloacetate → 2-oxoglutarate + L-aspartate | mitochondrion | 2.6.1.1 | RHTO_01027 | -
L-erythro-4-hydroxyglutamate:2-oxoglutarate aminotransferase | 2-oxoglutarate + erythro-4-hydroxy-L-glutamic acid → 4-hydroxy-2-oxoglutarate + L-glutamate | mitochondrion | 2.6.1.1 | RHTO_01027 | -
5-methylthioribose-1-phosphate isomerase | S-methyl-5-thio-alpha-D-ribose 1-phosphate → S-methyl-5-thio-D-ribulose 1-phosphate | cytoplasm | - | RHTO_04459 | -
5-methylthio-5-deoxy-D-ribulose 1-phosphate dehydratase | S-methyl-5-thio-D-ribulose 1-phosphate → 5-(methylsulfanyl)-2,3-dioxopentyl phosphate + H2O | cytoplasm | - | RHTO_00134 | -
adenosylmethionine decarboxylase | H+ + S-adenosyl-L-methionine → CO2 + S-adenosylmethioninamine | cytoplasm | 4.1.1.50 | RHTO_05506 | -
spermidine synthase | putrescine + S-adenosylmethioninamine → 5'-S-methyl-5'-thioadenosine + H+ + spermidine | cytoplasm | 2.5.1.16 | RHTO_04540 | -
spermine synthase | S-adenosylmethioninamine + spermidine → 5'-S-methyl-5'-thioadenosine + H+ + spermine | cytoplasm | 2.5.1.22 | RHTO_04540 | -
poylamine oxidase | H2O + oxygen + spermine → 3-aminopropanal + hydrogen peroxide + spermidine | cytoplasm | 1.5.3.17 | RHTO_05237 | -
aldehyde dehydrogenase (acetylaldehyde, NAD) | acetaldehyde + H2O + NAD → acetate + 2 H+ + NADH | mitochondrion | 1.2.1.5 | RHTO_02062 or RHTO_04310 or RHTO_04425 or RHTO_05838 | -
aldehyde dehydrogenase (acetylaldehyde, NADP) | acetaldehyde + H2O + NADP(+) → acetate + 2 H+ + NADPH | mitochondrion | 1.2.1.5 | RHTO_02062 or RHTO_04310 or RHTO_04425 or RHTO_05838 | -
aldehyde dehydrogenase (indole-3-acetaldehyde, NAD) | H2O + indol-3-ylacetaldehyde + NAD → 2 H+ + indole-3-acetate + NADH | mitochondrion | 1.2.1.5 | RHTO_02062 or RHTO_04310 or RHTO_04425 or RHTO_05838 | -
aldehyde dehydrogenase (indole-3-acetaldehyde, NADP) | H2O + indol-3-ylacetaldehyde + NADP(+) → 2 H+ + indole-3-acetate + NADPH | mitochondrion | 1.2.1.5 | RHTO_02062 or RHTO_04310 or RHTO_04425 or RHTO_05838 | -
Aminobutyraldehyde dehydrogenase | 4-aminobutanal + H2O + NAD → gamma-aminobutyrate + 2 H+ + NADH | mitochondrion | 1.2.1.5 | RHTO_02062 or RHTO_04310 or RHTO_04425 or RHTO_05838 | -
arginase | H2O + L-arginine → ornithine + urea | cytoplasm | 3.5.3.1 | RHTO_05160 | -
ornithine decarboxylase | H+ + ornithine → CO2 + putrescine | cytoplasm | 4.1.1.17 | RHTO_05034 | -
ornithine transaminase | 2-oxoglutarate + ornithine → L-glutamate + L-glutamic 5-semialdehyde | cytoplasm | 2.6.1.13 | RHTO_02358 | -
glutamate 5-kinase | ATP + L-glutamate → ADP + L-gamma-glutamyl phosphate | cytoplasm | 2.7.2.11 | RHTO_02811 | -
glutamate-5-semialdehyde dehydrogenase | H+ + L-gamma-glutamyl phosphate + NADPH → L-glutamic 5-semialdehyde + NADP(+) + phosphate | cytoplasm | 1.2.1.41 | RHTO_05993 | -
L-glutamate 5-semialdehyde dehydratase | L-glutamic 5-semialdehyde → 1-pyrroline-5-carboxylate + H+ + H2O | cytoplasm | - | - | -
pyrroline-5-carboxylate reductase | 1-pyrroline-5-carboxylate + 2 H+ + NADPH → L-proline + NADP(+) | cytoplasm | 1.5.1.2 | RHTO_04419 | -
aldehyde dehydrogenase (acetaldehyde, NADP) | acetaldehyde + H2O + NADP(+) → acetate + 2 H+ + NADPH | cytoplasm | 1.2.1.4 | RHTO_04310 or RHTO_04425 or RHTO_05838 | -
aldehyde dehydrogenase (indole-3-acetaldehyde, NADP) | H2O + indol-3-ylacetaldehyde + NADP(+) → 2 H+ + indole-3-acetate + NADPH | cytoplasm | 1.2.1.4 | RHTO_04310 or RHTO_04425 or RHTO_05838 | -
4-Aminobutyraldehyde:NAD+ oxidoreductase | 4-aminobutanal + H2O + NADP(+) → gamma-aminobutyrate + 2 H+ + NADPH | cytoplasm | 1.2.1.3 | RHTO0S_21e01882g | -
aspartate transaminase | 2-oxoglutarate + L-aspartate → L-glutamate + oxaloacetate | cytoplasm | 2.6.1.1 | RHTO_00425 | -
cytosine deaminase | cytosine + H+ + H2O → ammonium + uracil | cytoplasm | 3.5.4.1 | RHTO_07998 | -
L-1-pyrroline-3-hydroxy-5-carboxylate dehydrogenase | 1-pyrroline-3-hydroxy-5-carboxylic acid + 2 H2O + NAD → erythro-4-hydroxy-L-glutamic acid + H+ + NADH | mitochondrion | 1.2.1.88 | RHTO_07378 | -
L-4-hydroxyglutamate semialdehyde dehydrogenase | H2O + L-4-hydroxyglutamic semialdehyde + NAD → erythro-4-hydroxy-L-glutamic acid + 2 H+ + NADH | mitochondrion | 1.2.1.88 | RHTO_07378 | -
L-erythro-4-hydroxyglutamate:2-oxoglutarate aminotransferase | 2-oxoglutarate + erythro-4-hydroxy-L-glutamic acid → 4-hydroxy-2-oxoglutarate + L-glutamate | cytoplasm | 2.6.1.1 | RHTO_00425 | -
L-hydroxyproline reductase (NADP) | 1-pyrroline-3-hydroxy-5-carboxylic acid + 2 H+ + NADPH → L-proline + NADP(+) | cytoplasm | 1.5.1.2 | RHTO_04419 | -
4-aminobutanal:NAD+ 1-oxidoreductase; 4-aminobutyraldehyde:NAD+ oxidoreductase | 4-aminobutanal + H2O + NAD → gamma-aminobutyrate + 2 H+ + NADH | cytoplasm | 1.2.1.3 | RHTO0S_21e01882g | -
N4-Acetylaminobutanal:NAD+ oxidoreductase | H2O + NAD + N4-Acetylaminobutanal → 2 H+ + NADH + 4-Acetamidobutanoate | cytoplasm | 1.2.1.3 | RHTO0S_21e01882g | -
aspartate transaminase | 2-oxoglutarate + L-aspartate → L-glutamate + oxaloacetate | peroxisome | 2.6.1.1 | RHTO_00425 | -
tyrosine transaminase | 3-(4-hydroxyphenyl)pyruvate + L-glutamate → 2-oxoglutarate + L-tyrosine | peroxisome | 2.6.1.1 | RHTO_00425 | -
L-erythro-4-hydroxyglutamate:2-oxoglutarate aminotransferase | 2-oxoglutarate + erythro-4-hydroxy-L-glutamic acid → 4-hydroxy-2-oxoglutarate + L-glutamate | peroxisome | 2.6.1.1 | RHTO_00425 | -

Genes: RHTO_07378, RHTO_00134, RHTO_04459, RHTO_05506, RHTO_04310, RHTO_04425, RHTO_05838, RHTO_02062, RHTO_05160, RHTO_00425, RHTO_01027, RHTO_07998, RHTO_02811, RHTO_05993, RHTO_04419, RHTO_05034, RHTO_02358, RHTO_05237, RHTO_04540, RHTO0S_21e01882g

Subsystem: Arginine and proline metabolism